ecoli_k12-draft (kshitijtandon/fisabio-gapseq-workshop): thiamine diphosphate biosynthesis II (Bacillus)
Organism: an organism or community that the file does not name
3 reactions and 2 genes.

1. 2-methyl-4-amino-5-hydroxymethylpyrimidine-diphosphate:4-methyl-5-(2-phosphoethyl)-thiazole 2-methyl-4-aminopyridine-5-methenyltransferase (rxn02305_c0), EC 2.5.1.3
   4-Methyl-5--2-phosphoethyl-thiazole + 4-Amino-2-methyl-5-diphosphomethylpyrimidine => PPi + Thiamine phosphate  (cytosol)
   Genes: NP_418421.1

2. ATP:thiamin-phosphate phosphotransferase (rxn00438_c0), EC 2.7.4.16
   H+ + ATP + Thiamine phosphate => TPP + ADP  (cytosol)
   Genes: NP_414951.1

3. thiamine-phosphate diphosphorylase (rxn23042_c0), EC 2.5.1.3
   H+ + 4-Amino-2-methyl-5-diphosphomethylpyrimidine + 2-(2-Carboxy-4-methylthiazol-5-yl)ethyl phosphate => PPi + CO2 + Thiamine phosphate  (cytosol)
   Genes: NP_418421.1

Genes: NP_414951.1, NP_418421.1